GCF_019125695.1 (pascalaldo/bigg_models_data): Murein Recycling
Organism: an organism or community that the file does not name
16 reactions and 11 genes.
The model file names no subsystems; reactions are grouped by the subsystem or pathway that their identifiers have in BiGG, VMH, KEGG or MetaCyc, so a group may be only a fragment of its pathway.

1. N-acetylglucosamine kinase, EC 2.7.1.59
   N-Acetyl-D-glucosamine + ATP => N-Acetyl-D-glucosamine 6-phosphate + ADP + H+  (cytosol)
   Genes: CLOINNGCF_019125695_00185

2. D-alanine-D-alanine dipeptidase, EC 3.4.13.22
   D-Alanyl-D-alanine + H2O => 2 D-Alanine  (cytosol)
   Genes: CLOINNGCF_019125695_07945

3. L-alanyl-gamma-L-glutamate peptidase, EC 3.4.13.18
   L-alanine-L-glutamate + H2O => L-Alanine + L-Glutamate  (cytosol)
   Genes: CLOINNGCF_019125695_07930

4. Murein D,D-endopeptidase (murein5px4p) (periplasm)
   H2O + Two disacharide linked murein units, pentapeptide crosslinked tetrapeptide (A2pm->D-ala) (middle of chain) => Two linked disacharide pentapeptide and tetrapeptide murein units (uncrosslinked, middle of chain)  (periplasm)
   Genes: CLOINNGCF_019125695_13705 or CLOINNGCF_019125695_19535

5. Murein D,D-endopeptidase (murein4px4px4p) (periplasm)
   H2O + Three disacharide linked murein units (tetrapeptide crosslinked tetrapeptide (A2pm->D-ala) & tetrapeptide corsslinked tetrapeptide (A2pm->D-ala)) (middle of chain) => Three disacharide linked murein units (tetrapeptide crosslinked tetrapeptide (A2pm->D-ala), one uncrosslinked tetrapaptide) (middle of chain)  (periplasm)
   Genes: CLOINNGCF_019125695_13705 or CLOINNGCF_019125695_19535

6. Murein lytic transglycosylase (murein4px4p4p) (periplasm)
   Three disacharide linked murein units (tetrapeptide crosslinked tetrapeptide (A2pm->D-ala), one uncrosslinked tetrapaptide) (middle of chain) => N-Acetyl-D-glucosamine(anhydrous)N-Acetylmuramyl-tetrapeptide + Two disacharide linked murein units, tetrapeptide corsslinked tetrapeptide (A2pm->D-ala) (middle of chain)  (periplasm)

7. N-Acetyl-D-glucosamine(anhydrous)N-Acetylmuramyl-tetrapeptide amidase (periplasm)
   N-Acetyl-D-glucosamine(anhydrous)N-Acetylmuramyl-tetrapeptide + H2O => L-alanine-D-glutamate-meso-2,6-diaminoheptanedioate-D-alanine + N-Acetyl-D-glucosamine(anhydrous)N-Acetylmuramic acid  (periplasm)
   Genes: CLOINNGCF_019125695_01115

8. Tetrapeptide (LalaDgluMdapDala) transport via ABC system (periplasm)
   L-alanine-D-glutamate-meso-2,6-diaminoheptanedioate-D-alanine [periplasm] + ATP [cytosol] + H2O [cytosol] => L-alanine-D-glutamate-meso-2,6-diaminoheptanedioate-D-alanine [cytosol] + ADP [cytosol] + H+ [cytosol] + Phosphate [cytosol]
   Genes: CLOINNGCF_019125695_15900 or (CLOINNGCF_019125695_04950 and CLOINNGCF_019125695_04960 and CLOINNGCF_019125695_04965) or (CLOINNGCF_019125695_04950 and CLOINNGCF_019125695_04960 and CLOINNGCF_019125695_04965 and CLOINNGCF_019125695_12465)

9. Tetrapeptide L,D-carboxypeptidase
   L-alanine-D-glutamate-meso-2,6-diaminoheptanedioate-D-alanine + H2O => L-alanine-D-glutamate-meso-2,6-diaminoheptanedioate + D-Alanine  (cytosol)

10. UDP-N-acetylmuramate:L-alanyl-gamma-D-glutamyl-meso-diaminopimelate ligase
   L-alanine-D-glutamate-meso-2,6-diaminoheptanedioate + ATP + UDP-N-acetylmuramate => ADP + H+ + Phosphate + UDP-N-acetylmuramoyl-L-alanyl-D-gamma-glutamyl-meso-2,6-diaminopimelate  (cytosol)

11. Murein D,D-endopeptidase (murein4px4p) (periplasm)
   H2O + Two disacharide linked murein units, tetrapeptide corsslinked tetrapeptide (A2pm->D-ala) (middle of chain) => Two linked disacharide tetrapeptide murein units (uncrosslinked, middle of chain)  (periplasm)
   Genes: CLOINNGCF_019125695_13705 or CLOINNGCF_019125695_19535

12. Murein lytic transglycosylase (murein4p4p) (periplasm)
   Two linked disacharide tetrapeptide murein units (uncrosslinked, middle of chain) => 2 N-Acetyl-D-glucosamine(anhydrous)N-Acetylmuramyl-tetrapeptide  (periplasm)

13. Murein L,D-endopeptidase (murein5px3p) (periplasm)
   H2O + Two disacharide linked murein units, pentapeptide corsslinked tripeptide (A2pm->A2pm) (middle of chain) => Two linked disacharide pentapeptide and tripeptide murein units (uncrosslinked, middle of chain)  (periplasm)

14. Murein lytic transglycosylase (murein4p3p) (periplasm)
   Two linked disacharide tetrapeptide and tripeptide murein units (uncrosslinked, middle of chain) => N-Acetyl-D-glucosamine(anhydrous)N-Acetylmuramyl-tripeptide + N-Acetyl-D-glucosamine(anhydrous)N-Acetylmuramyl-tetrapeptide  (periplasm)

15. N-Acetyl-D-glucosamine(anhydrous)N-Acetylmuramyl-tripeptide amidase (periplasm)
   N-Acetyl-D-glucosamine(anhydrous)N-Acetylmuramyl-tripeptide + H2O => L-alanine-D-glutamate-meso-2,6-diaminoheptanedioate + N-Acetyl-D-glucosamine(anhydrous)N-Acetylmuramic acid  (periplasm)
   Genes: CLOINNGCF_019125695_01115

16. Tripeptide (LalaDgluMdap) transport via ABC system (periplasm)
   L-alanine-D-glutamate-meso-2,6-diaminoheptanedioate [periplasm] + ATP [cytosol] + H2O [cytosol] => L-alanine-D-glutamate-meso-2,6-diaminoheptanedioate [cytosol] + ADP [cytosol] + H+ [cytosol] + Phosphate [cytosol]
   Genes: CLOINNGCF_019125695_15900 or (CLOINNGCF_019125695_04950 and CLOINNGCF_019125695_04960 and CLOINNGCF_019125695_04965) or (CLOINNGCF_019125695_04950 and CLOINNGCF_019125695_04960 and CLOINNGCF_019125695_04965 and CLOINNGCF_019125695_12465)

Genes: CLOINNGCF_019125695_15900, CLOINNGCF_019125695_04950, CLOINNGCF_019125695_04960, CLOINNGCF_019125695_04965, CLOINNGCF_019125695_12465, CLOINNGCF_019125695_00185, CLOINNGCF_019125695_01115, CLOINNGCF_019125695_07945, CLOINNGCF_019125695_07930, CLOINNGCF_019125695_13705, CLOINNGCF_019125695_19535